Propanoate metabolism in an organism or community that the file does not name
Subsystem of Model Exported from COBRA Toolbox (emilpaulitz/PCM), a genome-scale metabolic model of an organism or community that the file does not name. It holds 9 reactions and 5 genes.

1. methylmalonyl-CoA epimerase (R02765)
   (R)-Methylmalonyl-CoA -> (S)-Methylmalonyl-CoA  (chloroplast)
   Note: Evidence and GPR from Uniprot or BRENDA

2. (2S,3R)-3-hydroxybutane-1,2,3-tricarboxylate hydro-lyase (R04425)
   (2S,3R)-3-Hydroxybutane-1,2,3-tricarboxylate -> H2O, water + (Z)-But-2-ene-1,2,3-tricarboxylate  (chloroplast)
   Genes: ATKyr_1_2G15110
   Note: Evidence and GPR from Uniprot or BRENDA

3. malonyl-CoA carboxy-lyase (acetyl-CoA-forming) (R00233)
   H+, proton + [FA0705] CoA 3:1;O2 [Malonyl-Coenzyme A] -> [FA0705] CoA 2:0 [Acetyl coenzyme A] + CO2, carbon dioxide  (chloroplast)
   Note: Evidence and GPR from Uniprot or BRENDA

4. 3-hydroxypropanoate:NAD+ oxidoreductase (R01608)
   3-Hydroxypropanoate + NAD+ -> NADH + H+, proton + 3-Oxopropanoate  (chloroplast)
   Note: Evidence and GPR from Uniprot or BRENDA

5. 3-hydroxypropanoate:NAD+ oxidoreductase (reversible) (R01608_REV)
   NADH + H+, proton + 3-Oxopropanoate -> 3-Hydroxypropanoate + NAD+  (chloroplast)
   Note: Evidence and GPR from Uniprot or BRENDA

6. aldose reductase (methylglyoxal) (R02528_EXP_1)
   NADPH + H+, proton + Methylglyoxal -> NADP+ + Hydroxyacetone  (chloroplast)
   Genes: ATKyr_1_1G37900
   Note: Imported from aragem model, gpr from Uniprot

7. aldose reductase (methylglyoxal) (R02528_EXP_2)
   NADPH + H+, proton + Methylglyoxal -> NADP+ + Hydroxyacetone  (chloroplast)
   Genes: ATKyr_1_3G53590
   Note: Imported from aragem model, gpr from Uniprot

8. aldose reductase (methylglyoxal) (R02528_EXP_3)
   NADPH + H+, proton + Methylglyoxal -> NADP+ + Hydroxyacetone  (chloroplast)
   Genes: ATKyr_1_4G27060
   Note: Imported from aragem model, gpr from Uniprot

9. aldose reductase (methylglyoxal) (R02528_EXP_4)
   NADPH + H+, proton + Methylglyoxal -> NADP+ + Hydroxyacetone  (chloroplast)
   Genes: ATKyr_1_5G13660
   Note: Imported from aragem model, gpr from Uniprot

Genes: ATKyr_1_1G37900, ATKyr_1_3G53590, ATKyr_1_4G27060, ATKyr_1_5G13660, ATKyr_1_2G15110